AGORA2 Enterococcus faecalis S613: Valine, leucine, and isoleucine metabolism
Organism: Enterococcus faecalis S613
17 reactions and 11 genes.

1. (S)-2-methylbutanoyl-CoA:enzyme N6-(dihydrolipoyl)lysine S-(2-methylbutanoyl)transferase, EC 2.3.1.168
   2-methylbutanoyl-CoA(4-) + dihydrolipoamide <=> S-(2-Methylbutanoyl)-dihydrolipoamide + Coenzyme A  (cytosol)
   Genes: HMPREF9376_RS18020

2. 3-methylbutanoyl-CoA:enzyme N6-(dihydrolipoyl)lysine, EC 2.3.1.168
   dihydrolipoamide + Isovaleryl-CoA <=> S-(2-Methylbutanoyl)-dihydrolipoamide + Coenzyme A  (cytosol)
   Genes: HMPREF9376_RS18020

3. LPAMMBT2, EC 1.2.4.4
   2-Methyl-1-hydroxybutyl-TPP + lipoamide <=> S-(2-Methylbutanoyl)-dihydrolipoamide + Thiamine diphosphate  (cytosol)
   Genes: HMPREF9376_RS18025 and HMPREF9376_RS18030

4. Branched-chain alpha-keto acid dehydrogenase, E1 component, beta subunit (EC 1.2.4.4)
   3-methyl-2-oxobutanoate + proton + Thiamine diphosphate => 2-Methyl-1-hydroxypropyl-TPP + Carbon dioxide  (cytosol)
   Genes: HMPREF9376_RS18030 and HMPREF9376_RS18025

5. LPAMMPT, EC 1.2.4.4
   2-Methyl-1-hydroxypropyl-TPP + lipoamide <=> S-(2-Methylpropanoyl)-dihydrolipoamide + Thiamine diphosphate  (cytosol)
   Genes: HMPREF9376_RS18030 and HMPREF9376_RS18025

6. 2-methylpropanoyl-coa[c]:enzyme N6-(dihydrolipoyl)lysine, EC 2.3.1.168
   dihydrolipoamide + isobutyryl-CoA(4-) <=> S-(2-Methylpropanoyl)-dihydrolipoamide + Coenzyme A  (cytosol)
   Genes: HMPREF9376_RS18020

7. 3 methyl 2 oxopentanoate decarboxylase, EC 1.2.4.4
   3-methyl-2-oxopentanoate + proton + Thiamine diphosphate => 2-Methyl-1-hydroxybutyl-TPP + Carbon dioxide  (cytosol)
   Genes: HMPREF9376_RS18030 and HMPREF9376_RS18025

8. 4-methyl-2-oxopentanoate decarboxylase, EC 1.2.4.4
   4-methyl-2-oxopentanoate + proton + Thiamine diphosphate => 3-Methyl-1-hydroxybutyl-TPP + Carbon dioxide  (cytosol)
   Genes: HMPREF9376_RS18030 and HMPREF9376_RS18025

9. LPAMMBT, EC 1.2.4.4
   3-Methyl-1-hydroxybutyl-TPP + lipoamide <=> S-(3-Methylbutanoyl)-dihydrolipoamide + Thiamine diphosphate  (cytosol)
   Genes: HMPREF9376_RS18030 and HMPREF9376_RS18025

10. pyruvatethiamin diphosphate acetaldehydetransferase, EC 2.2.1.6
   proton + Pyruvate + Thiamine diphosphate => Carbon dioxide + Hydroxy ethyl Thiamin diphosphate  (cytosol)
   Genes: HMPREF9376_RS08790 or (HMPREF9376_RS09460 and HMPREF9376_RS09455) or WP_002357923.1

11. Lipoamide synthase, EC 1.2.4.1
   S-Acetyldihydrolipoamide + Thiamine diphosphate => Hydroxy ethyl Thiamin diphosphate + lipoamide  (cytosol)
   Genes: HMPREF9376_RS09455 and HMPREF9376_RS09460

12. acetolactate synthase, EC 2.2.1.6
   proton + 2 Pyruvate => (S)-2-Acetolactate + Carbon dioxide  (cytosol)
   Genes: WP_002357923.1

13. (2S)-alpha-Leucine 2,3-aminomutase
   L-leucine <=> (3R)-beta-Leucine  (cytosol)
   Genes: WP_002367892.1 or HMPREF9376_RS14350

14. Isoleucine Transaminase, EC 2.6.1.42
   2-Oxoglutarate + L-isoleucine <=> 3-methyl-2-oxopentanoate + L-glutamate  (cytosol)
   Genes: 699185.3.2155_18.peg

15. Leucine Transaminase, EC 2.6.1.42, 2.6.1.6, 2.6.1.67
   2-Oxoglutarate + L-leucine <=> 4-methyl-2-oxopentanoate + L-glutamate  (cytosol)
   Genes: 699185.3.2155_18.peg

16. Valine Transaminase, EC 2.6.1.42, 2.6.1.6
   2-Oxoglutarate + L-valine <=> 3-methyl-2-oxobutanoate + L-glutamate  (cytosol)
   Genes: 699185.3.2155_18.peg

17. (2R,3S)-2-methylmalyl-CoA hydro-lyase (2-methylfumaryl-CoA-forming)
   L-erythro-3-Methylmalyl-CoA <=> Water + proton + Mesaconyl-CoA  (cytosol)
   Genes: WP_002357164.1

Genes: HMPREF9376_RS18020, HMPREF9376_RS18030, HMPREF9376_RS18025, WP_002357923.1, HMPREF9376_RS08790, HMPREF9376_RS09460, HMPREF9376_RS09455, WP_002367892.1, HMPREF9376_RS14350, 699185.3.2155_18.peg, WP_002357164.1